SRR9275250.asm1 (Gibbons-Lab/2021_microbiome_course_data): Tyrosine, Tryptophan, and Phenylalanine Metabolism
Organism: an organism or community that the file does not name
21 reactions and 23 genes.
The model file names no subsystems; reactions are grouped by the subsystem or pathway that their identifiers have in BiGG, VMH, KEGG or MetaCyc, so a group may be only a fragment of its pathway.

- H2O + Indole 3 acetaldehyde + Nicotinamide adenine dinucleotide phosphate → 2 H+ + Indole 3 acetate + Nicotinamide adenine dinucleotide phosphate - reduced in the cytosol. Aldehyde dehydrogenase  indole 3 acetaldehyde  NADP (EC 1.2.1.5), encoded by k141_28_18.
- D-Erythrose 4-phosphate + H2O + Phosphoenolpyruvate → 2-Dehydro-3-deoxy-D-arabino-heptonate 7-phosphate + Phosphate in the cytosol. 3-deoxy-D-arabino-heptulosonate 7-phosphate synthetase (EC 2.5.1.54), encoded by k141_28_247 or k141_28_250.
- 2-Dehydro-3-deoxy-D-arabino-heptonate 7-phosphate → 3-Dehydroquinate + Phosphate in the cytosol. 3-dehydroquinate synthase (EC 4.2.3.4), encoded by k141_19_83.
- 3-Dehydroquinate → 3-Dehydroshikimate + H2O in the cytosol. 3-dehydroquinate dehydratase, irreversible (EC 4.2.1.10), encoded by k141_18_54 or k141_19_82 or k141_19_83.
- 3-Dehydroshikimate + H+ + Nicotinamide adenine dinucleotide phosphate - reduced ⇌ Nicotinamide adenine dinucleotide phosphate + Shikimate in the cytosol. Shikimate dehydrogenase (EC 1.1.1.25, 1.1.1.282), encoded by k141_19_83 or k141_20_19.
- ATP + Shikimate → ADP + H+ + Shikimate 5-phosphate in the cytosol. Shikimate kinase (EC 2.7.1.71), encoded by k141_19_83.
- Phosphoenolpyruvate + Shikimate 5-phosphate ⇌ 5-O-(1-Carboxyvinyl)-3-phosphoshikimate + Phosphate in the cytosol. 3-phosphoshikimate 1-carboxyvinyltransferase (EC 2.5.1.19), encoded by k141_19_83 or k141_23_3 or k141_30_93.
- 5-O-(1-Carboxyvinyl)-3-phosphoshikimate → Chorismate + Phosphate in the cytosol. Chorismate synthase (EC 4.2.3.5), encoded by k141_19_84.
- Chorismate + L-Glutamine → Anthranilate + L-Glutamate + H+ + Pyruvate in the cytosol. Anthranilate synthase (EC 4.1.3.27), encoded by k141_14_64 or k141_3_5 or (k141_14_64 and k141_3_5) or (k141_26_33 and k141_3_5) or (k141_3_5 and k141_5_37).
- Anthranilate + 5-Phospho-alpha-D-ribose 1-diphosphate → Diphosphate + N-(5-Phospho-D-ribosyl)anthranilate in the cytosol. Anthranilate phosphoribosyltransferase (EC 2.4.2.18), encoded by k141_14_64 or k141_3_5 or k141_5_37.
- N-(5-Phospho-D-ribosyl)anthranilate → 1-(2-Carboxyphenylamino)-1-deoxy-D-ribulose 5-phosphate in the cytosol. Phosphoribosylanthranilate isomerase (irreversible) (EC 5.3.1.24), encoded by k141_30_17.
- 1-(2-Carboxyphenylamino)-1-deoxy-D-ribulose 5-phosphate + H+ → C'-(3-Indolyl)-glycerol 3-phosphate + CO2 + H2O in the cytosol. Indole-3-glycerol-phosphate synthase (EC 4.1.1.48), encoded by k141_14_64 or k141_7_25.
- C'-(3-Indolyl)-glycerol 3-phosphate + L-Serine → Glyceraldehyde 3-phosphate + H2O + L-Tryptophan in the cytosol. Tryptophan synthase (indoleglycerol phosphate) (EC 4.2.1.20), encoded by k141_7_24 or k141_7_25 or (k141_7_24 and k141_7_25).
- C'-(3-Indolyl)-glycerol 3-phosphate → Glyceraldehyde 3-phosphate + Indole in the cytosol. Tryptophan synthase (indoleglycerol phosphate) (EC 4.1.2.8, 4.2.1.20), encoded by k141_7_24 or k141_7_25 or (k141_7_24 and k141_7_25).
- Indole + L-Serine → H2O + L-Tryptophan in the cytosol. Tryptophan synthase (indole) (EC 4.2.1.122, 4.2.1.20), encoded by k141_7_25 or (k141_7_24 and k141_7_25).
- 2-Oxoglutarate + L-Phenylalanine ⇌ L-Glutamate + Phenylpyruvate in the cytosol. Phenylalanine transaminase (EC 2.6.1.1, 2.6.1.5, 2.6.1.57, 2.6.1.9), encoded by k141_18_23 or k141_18_59 or k141_19_50 or k141_28_329 or k141_32_58.
- 2-Oxoglutarate + L-Tyrosine ⇌ 3-(4-Hydroxyphenyl)pyruvate + L-Glutamate in the cytosol. Tyrosine transaminase (EC 2.6.1.1, 2.6.1.5, 2.6.1.57, 2.6.1.9), encoded by k141_18_23 or k141_18_59 or k141_19_50 or k141_28_329 or k141_32_58.
- 3-(4-Hydroxyphenyl)pyruvate + L-Glutamate → 2-Oxoglutarate + L-Tyrosine in the cytosol. Tyrosine transaminase  irreversible (EC 2.6.1.1, 2.6.1.5, 2.6.1.57, 2.6.1.9), encoded by k141_18_23.
- Chorismate → Prephenate in the cytosol. Chorismate mutase (EC 5.4.99.5), encoded by k141_28_327.
- Nicotinamide adenine dinucleotide + Prephenate → 3-(4-Hydroxyphenyl)pyruvate + CO2 + Nicotinamide adenine dinucleotide - reduced in the cytosol. Prephenate dehydrogenase (EC 1.3.1.12), encoded by k141_28_327 or k141_30_93.
- H+ + Prephenate → CO2 + H2O + Phenylpyruvate in the cytosol. Prephenate dehydratase (EC 4.2.1.51, 4.2.1.91), no gene assigned.

Genes: k141_28_18, k141_14_64, k141_3_5, k141_5_37, k141_26_33, k141_28_327, k141_19_84, k141_28_247, k141_28_250, k141_19_83, k141_18_54, k141_19_82, k141_7_25, k141_18_23, k141_18_59, k141_19_50, k141_28_329, k141_32_58, k141_30_93, k141_30_17, k141_23_3, k141_20_19, k141_7_24